One subsystem of OptFlux repository model iLB1027_lipid, a genome-scale metabolic model of an organism that the file does not name: 19 reactions and 17 genes.
The model file names no subsystems; reactions are grouped by the subsystem or pathway that their identifiers have in BiGG, VMH, KEGG or MetaCyc, so a group may be only a fragment of its pathway.

1. Fecosterol synthesis
   3 H+ + 4alpha-Methylfecosterol + 3 Oxygen + 3 NADPH -> 3 NADP+ + CO2 + 4 H2O + Fecosterol  (cytoplasm)
   Genes: (G_311676 and G_302687) and G_303850

2. O-succinylbenzoate-CoA ligase, EC 6.2.1.26
   CoA + O-Succinylbenzoate + ATP -> AMP + O-Succinylbenzoyl-CoA + Diphosphate  (peroxisome)
   Genes: G_302010

3. O-succinylbenzoate-CoA dehydratase
   H+ + O-Succinylbenzoyl-CoA -> 1,4-Dihydroxy-2-naphthoyl-CoA + H2O  (peroxisome)
   Genes: G_306147

4. 1,4-dihydroxy-2-naphthoyl-CoA hydrolase, EC 4.1.3.36
   1,4-Dihydroxy-2-naphthoyl-CoA + H2O -> H+ + 1,4-Dihydroxy-2-naphthoate + CoA  (peroxisome)

5. Homogentisate solanesyltransferase
   Homogentisate + All-trans-Nonaprenyl diphosphate + H+ -> CO2 + Diphosphate + 2-Methyl-6-solanyl-1,4-benzoquinol  (chloroplast)
   Genes: G_305399

6. Hydroxybenzoate Nonaprenyltransferase
   All-trans-Nonaprenyl diphosphate + 4-Hydroxybenzoate -> 3-Nonaprenyl-4-hydroxybenzoate + Diphosphate  (mitochondrion)
   Genes: ((G_301887 and G_306770) and G_311802) and G_302259

7. Hydroxylation of 3-nonaaprenyl-4-hydroxybenzoate (NADH)
   3-Nonaprenyl-4-hydroxybenzoate + NADH + Oxygen + H+ -> 3-Nonaprenyl-4,5-dihydroxybenzoate + H2O + NAD+  (mitochondrion)

8. Dihydroxynonaprenylbenzoate methyltransferase
   3-Nonaprenyl-4,5-dihydroxybenzoate + S-Adenosyl-L-methionine -> 3-nonaprenyl-4-hydroxy-5-methoxybenzoate + S-Adenosyl-L-homocysteine + H+  (mitochondrion)
   Genes: ((G_303354 and G_306770) and G_311802) and G_302259

9. 3-Nonaprenyl-4-hydroxy-5-methoxybenzoate decarboxylation
   3-nonaprenyl-4-hydroxy-5-methoxybenzoate + H+ -> 2-nonaprenyl-6-methoxyphenol + CO2  (mitochondrion)

10. Ubiquinone biosynthesis monooxgenase COQ6
   2-nonaprenyl-6-methoxyphenol + Oxygen -> 2-nonaprenyl-6-methoxy-1,4-benzoquinone + H2O  (mitochondrion)
   Genes: ((G_307267 and G_306770) and G_311802) and G_302259

11. 2-methoxy-6-nonaprenyl-1,4-benzoquinol methylase
   2-nonaprenyl-6-methoxy-1,4-benzoquinone + S-Adenosyl-L-methionine -> 2-nonaprenyl-3-methyl-6-methoxy-1,4-benzoquinone + S-Adenosyl-L-homocysteine + H+  (mitochondrion)
   Genes: ((G_302281 and G_306770) and G_311802) and G_302259

12. Ubiquinone biosynthesis COQ7
   2-nonaprenyl-3-methyl-6-methoxy-1,4-benzoquinone + NADPH + Oxygen + H+ -> 2-Decaprenyl-3-methyl-5-hydroxy-6-methoxy-1,4-benzoquinone + H2O + NADP+  (mitochondrion)
   Genes: ((G_309134 and G_306770) and G_311802) and G_302259

13. Ubiquinone biosynthesis methyltransferase COQ3
   2-Decaprenyl-3-methyl-5-hydroxy-6-methoxy-1,4-benzoquinone + S-Adenosyl-L-methionine -> Ubiquinone-9 + S-Adenosyl-L-homocysteine + H+  (mitochondrion)
   Genes: ((G_303354 and G_306770) and G_311802) and G_302259

14. Hydroxylation of 3-nonaaprenyl-4-hydroxybenzoate (NADP)
   3-Nonaprenyl-4-hydroxybenzoate + NADPH + Oxygen + H+ -> 3-Nonaprenyl-4,5-dihydroxybenzoate + H2O + NADP+  (mitochondrion)

15. Homogentisate phytyltransferase, EC 2.5.1.115
   Homogentisate + H+ + Phytyl diphosphate -> CO2 + Diphosphate + 2-Methyl-6-phytylquinol  (chloroplast)
   Genes: G_306545

16. Isochorismate synthase, EC 5.4.4.2
   Chorismate <-> Isochorismate  (chloroplast)
   Genes: G_307790

17. 2-succinyl-5-enolpyruvyl-6-hydroxy-3-cyclohexene-1-carboxylate synthase, EC 2.2.1.9
   2-Oxoglutarate + H+ + Isochorismate -> CO2 + 2-Succinyl-5-enolpyruvyl-6-hydroxy-3-cyclohexene-1-carboxylate  (chloroplast)
   Genes: G_307790

18. 2-succinyl-6-hydroxy-2,4-cyclohexadiene-1-carboxylate synthase
   2-Succinyl-5-enolpyruvyl-6-hydroxy-3-cyclohexene-1-carboxylate -> Pyruvate + 2-Succinyl-6-hydroxy-2,4-cyclohexadiene-1-carboxylate  (chloroplast)
   Genes: G_Phatr_11048

19. O-succinylbenzoate synthase, EC 4.2.1.113
   2-Succinyl-6-hydroxy-2,4-cyclohexadiene-1-carboxylate -> H2O + O-Succinylbenzoate  (chloroplast)
   Genes: G_Phatr_11048

Subsystem: Biosynthesis of steroids: Ubiquinone/Terpenoid-quinone biosynthesis